KDO2-Lipid A biosynthesis in Escherichia coli str. K-12 substr. W3110
Subsystem of Escherichia_coli_W3110_SEED_model (yw595/SEED), a genome-scale metabolic model of Escherichia coli str. K-12 substr. W3110. It holds 15 reactions and 15 genes.

reaction | equation | compartment | EC | gene rule | PMID
rxn06729: (R)-3-Hydroxytetradecanoly-[acyl-carrier-protein]:UDP-N-acetyl- | UDP-N-acetylglucosamine + HMA -> UDP-3-O-(beta-hydroxymyristoyl)-N-acetylglucosamine + ACP | cytosol | 2.3.1.129 | peg.177 | -
rxn03146: UDP-3-O-acetylglucosamine deacetylase | H2O + UDP-3-O-(beta-hydroxymyristoyl)-N-acetylglucosamine <-> Acetate + UDP-3-O-(beta-hydroxymyristoyl)-D-glucosamine | cytosol | 3.5.1.- | peg.95 | -
rxn06723: UDP-3-O-(3-hydroxymyristoyl)glucosamine acyltransferase | UDP-3-O-(beta-hydroxymyristoyl)-D-glucosamine + HMA -> H+ + UDP-2,3-bis(3-hydroxytetradecanoyl)glucosamine + ACP | cytosol | 2.3.1.- | peg.175 | -
rxn03159: UDP-2,3-bis(3-hydroxytetradecanoyl)-beta-D-glucosamine:2,3-bis-(3- | UDP-2,3-bis(3-hydroxytetradecanoyl)glucosamine + Lipid X <-> UDP + Lipid A disaccharide | cytosol | 2.4.1.182 | peg.178 | -
rxn03181: ATP:2,3,2',3'-tetrakis(3-hydroxytetradecanoyl)-D-glucosaminyl-beta- | ATP + Lipid A disaccharide <-> ADP + Lipid IV(A) | cytosol | 2.7.1.130 | peg.881 | -
rxn03182: 3-deoxy-D-manno-octulosonic acid transferase | CMP-KDO + Lipid IV(A) <-> CMP + KDO-lipid IV(A) | cytosol | 2.-.-.- | peg.3494 | -
rxn03439: 3-deoxy-D-manno-octulosonic acid transferase | CMP-KDO + KDO-lipid IV(A) <-> CMP + kdo2-lipid iva | cytosol | 2.-.-.- | peg.3494 | -
rxn06865: Endotoxin Synthesis (lauroyl transferase) | kdo2-lipid iva + Dodecanoyl-ACP -> Lauroyl-KDO2-lipid IV(A) + ACP | cytosol | 2.3.1.- | (peg.1016) or (peg.2314) | -
rxn06848: Endotoxin Synthesis (myristoyl transferase) | Lauroyl-KDO2-lipid IV(A) + Myristoyl-ACP -> kdo2-lipid a + ACP | cytosol | 2.3.1.- | peg.1811 | -
rxn03130: UDP-2,3-bis(3-hydroxytetradecanoyl)glucosamine diphosphatase | H2O + UDP-2,3-bis(3-hydroxytetradecanoyl)glucosamine -> UMP + Lipid X | cytosol | 3.6.1.- | peg.507 | -
rxn02331: 2-Dehydro-3-deoxy-D-octonate-8-phosphate | H2O + Phosphoenolpyruvate + D-Arabinose5-phosphate -> Phosphate + H+ + 3-Deoxy-D-manno-octulosonate8-phosphate | cytosol | 4.1.2.16 | peg.1176 | -
rxn02404: 3-Deoxy-D-manno-octulosonate-8-phosphate 8-phosphohydrolase | H2O + 3-Deoxy-D-manno-octulosonate8-phosphate -> Phosphate + H+ + KDO | cytosol | 3.1.3.45 | peg.3077 | -
rxn02405: CTP:3-deoxy-D-manno-octulosonate cytidylyltransferase | CTP + KDO -> PPi + CMP-KDO | cytosol | 2.7.7.38 | peg.884 | -
rxn00295: UDP-N-acetyl-D-glucosamine 4-epimerase | UDP-N-acetylglucosamine <-> UDP-N-acetyl-D-galactosamine | cytosol | 5.1.3.7 | peg.726 | -
rxn01117: D-Arabinose-5-phosphate ketol-isomerase | D-Arabinose5-phosphate <-> D-Ribulose5-phosphate | cytosol | 5.3.1.13 | peg.3076 | -